A KEGG organism pathway
Organism: Colossoma macropomum (tambaqui) (Eukaryotes > Animals > Fishes > Characiformes) (part 5 of 14)
The steps and any description are KEGG's general ones. This genome's genes are matched to them by orthology.

Reaction sequence 53:
Step 2: alpha-D-Galactose <=> alpha-D-Galactose 1-phosphate. ATP + alpha-D-Galactose <=> ADP + alpha-D-Galactose 1-phosphate (R01092, EC 2.7.1.6). Catalysed by galactokinase: galk1 (118809385).
Step 3: alpha-D-Galactose 1-phosphate + UDP-glucose <=> UDP-alpha-D-galactose + D-Glucose 1-phosphate. UDP-glucose + alpha-D-Galactose 1-phosphate <=> D-Glucose 1-phosphate + UDP-alpha-D-galactose (R00955, EC 2.7.7.12). Catalysed by UDPglucose--hexose-1-phosphate uridylyltransferase: galt (118824346).
Step 4: UDP-alpha-D-galactose <=> UDP-glucose. UDP-glucose <=> UDP-alpha-D-galactose (R00291, EC 5.1.3.2). Catalysed by UDP-glucose 4-epimerase: 118823694, 118823958.

Reaction sequence 54:
Step 1: N-Acylsphingosine <=> Galactosylceramide. UDP-alpha-D-galactose + N-Acylsphingosine <=> UDP + Galactosylceramide (R01500, EC 2.4.1.47). Catalysed by ceramide galactosyltransferase: ugt8 (118816521).
Step 2: Galactosylceramide <=> Sulfatide. 3'-Phosphoadenylyl sulfate + Galactosylceramide <=> Adenosine 3',5'-bisphosphate + Sulfatide (R04017, EC 2.8.2.11). Catalysed by galactosylceramide sulfotransferase: 118805018, gal3st1b (118824731), gal3st1a (118827194).
Step 3: New starting compound: 1-Alkyl-2-acylglycerol <=> Galactosyl-1-alkyl-2-acylglycerol. 1-Alkyl-2-acylglycerol + UDP-alpha-D-galactose <=> Galactosyl-1-alkyl-2-acylglycerol + UDP (R10804, EC 2.4.1.47). Catalysed by ceramide galactosyltransferase: ugt8.
Step 4: Galactosyl-1-alkyl-2-acylglycerol <=> Seminolipid. 3'-Phosphoadenylyl sulfate + Galactosyl-1-alkyl-2-acylglycerol <=> Adenosine 3',5'-bisphosphate + Seminolipid (R10805, EC 2.8.2.11). Catalysed by galactosylceramide sulfotransferase: 118805018, gal3st1b, gal3st1a.

Reaction sequence 55 (genes listed for only part of it):
Step 1: Dermatan sulfate <=> (GalNAc)2 (GlcA)1 (LIdoA)1 (S)3. Reaction R07820. No gene is listed for this step.
Step 2: (GalNAc)2 (GlcA)1 (LIdoA)1 (S)3 <=> (GalNAc)2 (GlcA)1 (LIdoA)1 (S)2. G13041 + H2O <=> G13042 + Sulfate (R07821, EC 3.1.6.13). Catalysed by iduronate 2-sulfatase: ids.
Step 3: (GalNAc)2 (GlcA)1 (LIdoA)1 (S)2 <=> (GalNAc)2 (GlcA)1 (S)2. G13042 + H2O <=> G12336 + L-Iduronic acid (R07822, EC 3.2.1.76). Catalysed by L-iduronidase: idua.
Step 4: (GalNAc)2 (GlcA)1 (S)2 <=> (GalNAc)2 (GlcA)1 (S)1. G12336 + H2O <=> G13043 + Sulfate (R07823, EC 3.1.6.12). Catalysed by arylsulfatase B: 118819909.
Step 5: (GalNAc)2 (GlcA)1 (S)1 <=> DWA-2. G13043 + H2O <=> DWA-2 + N-Acetylgalactosamine (R07824, EC 3.2.1.35). Catalysed by hyaluronoglucosaminidase: hyal2b (118799716), hyal2a (118808549), hyal1 (118808551), 118811259, 118811726, 118811727, 118811728, 118812718, 118812719, si:dkey-72l14.3 (118812945), hyal3 (118813668), 118827486.

Reaction sequence 56:
Step 1: Acetyl-CoA <=> Malonyl-CoA. ATP + Acetyl-CoA + HCO3- <=> ADP + Orthophosphate + Malonyl-CoA (R00742, EC 6.4.1.2). Catalysed by acetyl-CoA carboxylase / biotin carboxylase 2: acacb (118827132); acetyl-CoA carboxylase / biotin carboxylase 1: acaca (118814658).
Step 2: Malonyl-CoA <=> Malonyl-[acyl-carrier protein]. Malonyl-CoA + Acyl-carrier protein <=> CoA + Malonyl-[acyl-carrier protein] (R01626, EC 2.3.1.39, 2.3.1.85). Catalysed by [acyl-carrier-protein] S-malonyltransferase: mcat (118812482); fatty acid synthase, animal type: fasn.
Step 3: From the substrate of step 1: Acetyl-CoA <=> Acetyl-[acyl-carrier protein]. Acetyl-CoA + Acyl-carrier protein <=> CoA + Acetyl-[acyl-carrier protein] (R01624, EC 2.3.1.85). Catalysed by fatty acid synthase, animal type: fasn.
Step 4: Acetyl-[acyl-carrier protein] + Malonyl-[acyl-carrier protein] <=> Acetoacetyl-[acp]. Reaction R04355 (fasn, oxsm), as in step 1 of reaction sequence 1.

Reaction sequence 57:
Step 1: sn-Glycerol 3-phosphate <=> 1-Acyl-sn-glycerol 3-phosphate. sn-Glycerol 3-phosphate + Acyl-CoA <=> 1-Acyl-sn-glycerol 3-phosphate + CoA (R00851, EC 2.3.1.15). Catalysed by glycerol-3-phosphate O-acyltransferase 1/2: gpam (118809399), gpat2 (118814042); glycerol-3-phosphate O-acyltransferase 3/4: 118813314, gpat3 (118820135), gpat4 (118824894), agpat9l (118826973).
Step 2: 1-Acyl-sn-glycerol 3-phosphate <=> Phosphatidate. Phosphatidate + CoA <=> 1-Acyl-sn-glycerol 3-phosphate + Acyl-CoA (R02241, EC 2.3.1.51). Catalysed by lysophosphatidate acyltransferase: agpat2 (118819971); lysocardiolipin and lysophospholipid acyltransferase: lclat1 (118810975); lysophospholipid acyltransferase 1/2: mboat2b (118815629), mboat1 (118821697), mboat2a (118823573); lysophosphatidic acid acyltransferase / lysophosphatidylinositol acyltransferase: agpat3 (118803008), agpat4 (118816781); lysophosphatidiate acyltransferase: agpat5 (118810150).
Step 3: Phosphatidate <=> 1,2-Diacyl-sn-glycerol. Phosphatidate + H2O <=> 1,2-Diacyl-sn-glycerol + Orthophosphate (R02239, EC 3.1.3.4). Catalysed by phospholipid phosphatase: plpp2a (118797233), ppap2d (118806079), plpp1b (118813443), plpp3 (118815458), plpp2b (118818929), plpp1a (118824723), 118825985; phosphatidate phosphatase LPIN: zgc:123305 (118808384), si:ch73-21k16.1 (118815171), lpin1 (118823353), lpin2 (118826463), 118826757.
Step 4: 1,2-Diacyl-sn-glycerol <=> Triacylglycerol. Triacylglycerol + CoA <=> 1,2-Diacyl-sn-glycerol + Acyl-CoA (R02251, EC 2.3.1.20). Catalysed by diacylglycerol O-acyltransferase 1: dgat1a (118806152), dgat1b (118817116); diacylglycerol O-acyltransferase 2: mogat3b (118803831), dgat2 (118824300).

Reaction sequence 58:
Step 1: D-Fructose 6-phosphate <=> D-Glucosamine 6-phosphate. L-Glutamine + D-Fructose 6-phosphate <=> L-Glutamate + D-Glucosamine 6-phosphate (R00768, EC 2.6.1.16). Catalysed by glutamine---fructose-6-phosphate transaminase (isomerizing): gfpt1 (118813268), gfpt2 (118820355).
Step 2: D-Glucosamine 6-phosphate <=> N-Acetyl-D-glucosamine 6-phosphate. Acetyl-CoA + D-Glucosamine 6-phosphate <=> CoA + N-Acetyl-D-glucosamine 6-phosphate (R02058, EC 2.3.1.4). Catalysed by glucosamine-phosphate N-acetyltransferase: gnpnat1 (118823596).
Step 3: N-Acetyl-D-glucosamine 6-phosphate <=> N-Acetyl-alpha-D-glucosamine 1-phosphate (R08193, EC 5.4.2.3). Catalysed by phosphoacetylglucosamine mutase: pgm3 (118812286).
Step 4: N-Acetyl-alpha-D-glucosamine 1-phosphate <=> UDP-N-acetyl-alpha-D-glucosamine. UTP + N-Acetyl-alpha-D-glucosamine 1-phosphate <=> Diphosphate + UDP-N-acetyl-alpha-D-glucosamine (R00416, EC 2.7.7.23). Catalysed by UDP-N-acetylglucosamine/UDP-N-acetylgalactosamine diphosphorylase: uap1 (118808191), uap1l1 (118814686).

Reaction sequence 59:
Step 1: L-Ornithine <=> L-Glutamate 5-semialdehyde. L-Ornithine + 2-Oxoglutarate <=> L-Glutamate 5-semialdehyde + L-Glutamate (R00667, EC 2.6.1.13). Catalysed by ornithine--oxo-acid transaminase: 118808970, 118808971, oat (118808988).
Step 2: L-Glutamate 5-semialdehyde <=> (S)-1-Pyrroline-5-carboxylate. L-Glutamate 5-semialdehyde <=> (S)-1-Pyrroline-5-carboxylate + H2O (R03314). Non-enzymatic.
Step 3: (S)-1-Pyrroline-5-carboxylate <=> L-Proline. L-Proline + NAD+ <=> (S)-1-Pyrroline-5-carboxylate + NADH + H+ (R01248, EC 1.5.1.2). Catalysed by pyrroline-5-carboxylate reductase: pycr3 (118815867), pycr1b (118819181), pycr1a (118821495). Alternatively: L-Proline + NADP+ <=> (S)-1-Pyrroline-5-carboxylate + NADPH + H+ (R01251, EC 1.5.1.2). Catalysed by pyrroline-5-carboxylate reductase: pycr3, pycr1b, pycr1a.
Step 4: L-Proline <=> (S)-1-Pyrroline-5-carboxylate. L-Proline + Quinone <=> (S)-1-Pyrroline-5-carboxylate + Hydroquinone (R01253, EC 1.5.5.2). Catalysed by proline dehydrogenase: prodha (118819809), prodhb (118827337).

Reaction sequence 60:
Step 1: C22970 <=> C22971. C22970 + H2O <=> C22971 + Hexadecanoic acid (R13398, EC 3.-.-.-). Catalysed by GPI inositol-deacylase: pgap1 (118801562).
Step 2: C22971 <=> C22963. C22971 + H2O <=> C22963 + Ethanolamine phosphate (R13399, EC 3.1.-.-). Catalysed by ethanolamine phosphate phosphodiesterase: mppe1 (118800437).
Step 3: C22963 <=> C22964. C22963 + H2O <=> C22964 + Unsaturated fatty acid (R13394, EC 3.1.1.-). Catalysed by post-GPI attachment to proteins factor 3: pgap3 (118809706).
Step 4: C22964 <=> C22965. C22964 + Stearoyl-CoA <=> C22965 + CoA (R13396, EC 2.3.1.-). Catalysed by post-GPI attachment to proteins factor 2: pgap2 (118819908).

Reaction sequence 61 (genes listed for only part of it):
Step 1: Pregnenolone <=> 17alpha-Hydroxypregnenolone. Reaction R03783. No gene is listed for this step.
Step 2: 17alpha-Hydroxypregnenolone <=> Dehydroepiandrosterone. Reaction R08517. No gene is listed for this step.
Step 3: Dehydroepiandrosterone <=> Androstenedione. Dehydroepiandrosterone + NAD+ <=> Androstenedione + NADH + H+ (R01837, EC 1.1.1.145, 5.3.3.1). Catalysed by 3beta-hydroxy-Delta5-steroid dehydrogenase / steroid Delta-isomerase: hsd3b1.
Step 4: Androstenedione <=> Testosterone. Testosterone + NAD+ <=> Androstenedione + NADH + H+ (R01836, EC 1.1.1.239). Catalysed by 17beta-estradiol 17-dehydrogenase / 3alpha(17beta)-hydroxysteroid dehydrogenase (NAD+): hsd17b2 (118811626); 17beta-estradiol 17-dehydrogenase / 3alpha(17beta)-hydroxysteroid dehydrogenase (NAD+) / 3-oxoacyl-[acyl-carrier protein] reductase alpha subunit: hsd17b8 (118805912). Alternatively: Testosterone + NADP+ <=> Androstenedione + NADPH + H+ (R01838, EC 1.1.1.64). Catalysed by testosterone 17beta-dehydrogenase (NADP+): hsd17b3 (118813174).
Step 5: Testosterone <=> Dihydrotestosterone. Dihydrotestosterone + NADP+ <=> Testosterone + NADPH + H+ (R02497, EC 1.3.1.22). Catalysed by 3-oxo-5-alpha-steroid 4-dehydrogenase 1: srd5a1 (118805421); 3-oxo-5-alpha-steroid 4-dehydrogenase 2: srd5a2a (118798156); 3-oxo-5-alpha-steroid 4-dehydrogenase 3 / polyprenol reductase: srd5a3 (118815392).

Reaction sequence 62:
Step 1: 3-Phospho-D-glycerate <=> 3-Phosphonooxypyruvate. 3-Phospho-D-glycerate + NAD+ <=> 3-Phosphonooxypyruvate + NADH + H+ (R01513, EC 1.1.1.95). Catalysed by D-3-phosphoglycerate dehydrogenase / 2-oxoglutarate reductase: phgdh (118807050).
Step 2: 3-Phosphonooxypyruvate <=> O-Phospho-L-serine. O-Phospho-L-serine + 2-Oxoglutarate <=> 3-Phosphonooxypyruvate + L-Glutamate (R04173, EC 2.6.1.52). Catalysed by phosphoserine aminotransferase: psat1 (118826893).
Step 3: O-Phospho-L-serine <=> L-Serine. O-Phospho-L-serine + H2O <=> L-Serine + Orthophosphate (R00582, EC 3.1.3.3). Catalysed by phosphoserine phosphatase: psph (118797294).

Reaction sequence 63:
Step 1: L-Glutamate <=> 4-Aminobutanoate. L-Glutamate <=> 4-Aminobutanoate + CO2 (R00261, EC 4.1.1.15). Catalysed by glutamate decarboxylase: gad3 (118797141), gad1a (118805402), gad1b (118808650), gad2 (118815623).
Step 2: 4-Aminobutanoate <=> Succinate semialdehyde. 4-Aminobutanoate + 2-Oxoglutarate <=> Succinate semialdehyde + L-Glutamate (R01648, EC 2.6.1.19). Catalysed by 4-aminobutyrate aminotransferase / (S)-3-amino-2-methylpropionate transaminase: abat (118820996).
Step 3: Succinate semialdehyde <=> Succinate. Succinate semialdehyde + NAD+ + H2O <=> Succinate + NADH + H+ (R00713, EC 1.2.1.24). Catalysed by succinate-semialdehyde dehydrogenase: aldh5a1 (118800372).

Reaction sequence 64:
Step 1: Dimethylallyl diphosphate + Isopentenyl diphosphate <=> Geranyl diphosphate. Dimethylallyl diphosphate + Isopentenyl diphosphate <=> Diphosphate + Geranyl diphosphate (R01658, EC 2.5.1.1). Catalysed by farnesyl diphosphate synthase: fdps (118825289); geranylgeranyl diphosphate synthase, type III: ggps1 (118810730).
Step 2: Geranyl diphosphate + Isopentenyl diphosphate <=> trans,trans-Farnesyl diphosphate. Geranyl diphosphate + Isopentenyl diphosphate <=> Diphosphate + trans,trans-Farnesyl diphosphate (R02003, EC 2.5.1.10). Catalysed by farnesyl diphosphate synthase: fdps; geranylgeranyl diphosphate synthase, type III: ggps1.
Step 3: trans,trans-Farnesyl diphosphate + Isopentenyl diphosphate <=> Geranylgeranyl diphosphate. trans,trans-Farnesyl diphosphate + Isopentenyl diphosphate <=> Diphosphate + Geranylgeranyl diphosphate (R02061, EC 2.5.1.29). Catalysed by geranylgeranyl diphosphate synthase, type III: ggps1.

Reaction sequence 65:
Step 1: 1D-myo-Inositol 1,3,4-trisphosphate <=> 1D-myo-Inositol 1,3,4,6-tetrakisphosphate. ATP + 1D-myo-Inositol 1,3,4-trisphosphate <=> ADP + 1D-myo-Inositol 1,3,4,6-tetrakisphosphate (R03429, EC 2.7.1.159). Catalysed by inositol-1,3,4-trisphosphate 5/6-kinase / inositol-tetrakisphosphate 1-kinase: 118797196, itpk1a (118815664), itpk1b (118824009).
Step 2: 1D-myo-Inositol 1,3,4,6-tetrakisphosphate <=> 1D-myo-Inositol 1,3,4,5,6-pentakisphosphate. ATP + 1D-myo-Inositol 1,3,4,6-tetrakisphosphate <=> ADP + 1D-myo-Inositol 1,3,4,5,6-pentakisphosphate (R03478, EC 2.7.1.140). Catalysed by inositol-polyphosphate multikinase: ipmkb (118809173), ipmka (118810385).
Step 3: 1D-myo-Inositol 1,3,4,5,6-pentakisphosphate <=> Phytic acid. Phytic acid + ADP <=> 1D-myo-Inositol 1,3,4,5,6-pentakisphosphate + ATP (R05202, EC 2.7.1.158). Catalysed by inositol-pentakisphosphate 2-kinase: ippk (118799619).

Reaction sequence 66:
Step 1: (Gal)2 (GlcA)1 (Xyl)1 (Ser)1 <=> (Gal)2 (GalNAc)1 (GlcA)1 (Xyl)1 (Ser)1. UDP-N-acetyl-D-galactosamine + G00157 <=> UDP + G00158 (R05929, EC 2.4.1.174). Catalysed by chondroitin sulfate N-acetylgalactosaminyltransferase 1/2: csgalnact2 (118810506), 118814064, csgalnact1a (118824873).
Step 2: (Gal)2 (GalNAc)1 (GlcA)1 (Xyl)1 (Ser)1 <=> (Gal)2 (GalNAc)1 (GlcA)2 (Xyl)1 (Ser)1. UDP-D-glucuronate + G00158 <=> UDP + G00159 (R05931, EC 2.4.1.226). Catalysed by chondroitin polymerizing factor: chpfb (118807760), chpfa (118812135); chondroitin polymerizing factor 2: chpf2 (118825504); chondroitin sulfate synthase: chsy1 (118818902), chsy3 (118824887).
Step 3: (Gal)2 (GalNAc)1 (GlcA)2 (Xyl)1 (Ser)1 <=> (Gal)2 (GalNAc)2 (GlcA)2 (Xyl)1 (Ser)1. UDP-N-acetyl-D-galactosamine + G00159 <=> UDP + G00160 (R05932, EC 2.4.1.175). Catalysed by chondroitin polymerizing factor: chpfb, chpfa; chondroitin sulfate synthase: chsy1, chsy3.

Reaction sequence 67:
Step 1: (Gal)2 (GlcA)1 (Xyl)1 (Ser)1 <=> (Gal)2 (GlcA)1 (GlcNAc)1 (Xyl)1 (Ser)1. UDP-N-acetyl-D-glucosamine + G00157 <=> UDP + G00162 (R05930, EC 2.4.1.223). Catalysed by alpha-1,4-N-acetylglucosaminyltransferase EXTL2: extl2 (118826620); alpha-1,4-N-acetylglucosaminyltransferase EXTL3: extl3 (118815813).
Step 2: (Gal)2 (GlcA)1 (GlcNAc)1 (Xyl)1 (Ser)1 <=> (Gal)2 (GlcA)2 (GlcNAc)1 (Xyl)1 (Ser)1. UDP-D-glucuronate + G00162 <=> UDP + G00163 (R05935, EC 2.4.1.225). Catalysed by glucuronyl/N-acetylglucosaminyl transferase EXT1: ext1a (118798675), ext1b (118805664), 118805672, 118815270; glucuronyl/N-acetylglucosaminyl transferase EXT2: ext2 (118818835).
Step 3: (Gal)2 (GlcA)2 (GlcNAc)1 (Xyl)1 (Ser)1 <=> (Gal)2 (GlcA)2 (GlcNAc)2 (Xyl)1 (Ser)1. UDP-N-acetyl-D-glucosamine + G00163 <=> UDP + G00164 (R05936, EC 2.4.1.224). Catalysed by alpha-1,4-N-acetylglucosaminyltransferase EXTL3: extl3.

Reaction sequence 68:
Step 1: L-Arginine <=> Guanidinoacetate. L-Arginine + Glycine <=> L-Ornithine + Guanidinoacetate (R00565, EC 2.1.4.1). Catalysed by glycine amidinotransferase: gatm (118803992).
Step 2: Guanidinoacetate <=> Creatine. S-Adenosyl-L-methionine + Guanidinoacetate <=> S-Adenosyl-L-homocysteine + Creatine (R01883, EC 2.1.1.2). Catalysed by guanidinoacetate N-methyltransferase: gamt (118818792).
Step 3: Creatine <=> Phosphocreatine. ATP + Creatine <=> ADP + Phosphocreatine (R01881, EC 2.7.3.2). Catalysed by creatine kinase: ckmt1 (118806805), ckba (118810363), ckbb (118815535), ckmt2a (118824558), ckmt2b (118827114); creatine kinase M-type: ckmb (118801144), ckma (118814494), zgc:172076 (118818646).
Step 4: Phosphocreatine <=> Creatinine. Phosphocreatine <=> Creatinine + Orthophosphate (R07420). Non-enzymatic.

Reaction sequence 69:
Step 1: L-Glutamate <=> L-Glutamyl 5-phosphate. ATP + L-Glutamate <=> ADP + L-Glutamyl 5-phosphate (R00239, EC 2.7.2.11). Catalysed by delta-1-pyrroline-5-carboxylate synthetase: aldh18a1 (118809393).
Step 2: L-Glutamyl 5-phosphate <=> L-Glutamate 5-semialdehyde. L-Glutamate 5-semialdehyde + Orthophosphate + NADP+ <=> L-Glutamyl 5-phosphate + NADPH + H+ (R03313, EC 1.2.1.41). Catalysed by delta-1-pyrroline-5-carboxylate synthetase: aldh18a1.
Step 3: L-Glutamate 5-semialdehyde <=> (S)-1-Pyrroline-5-carboxylate. L-Glutamate 5-semialdehyde <=> (S)-1-Pyrroline-5-carboxylate + H2O (R03314). Non-enzymatic.
Step 4: (S)-1-Pyrroline-5-carboxylate <=> L-Proline. Reaction R01251 (pycr3, pycr1b, pycr1a), as in step 3 of reaction sequence 59.

Reaction sequence 70:
Step 1: Triacylglycerol <=> 1,2-Diacyl-sn-glycerol. Triacylglycerol + H2O <=> 1,2-Diacyl-sn-glycerol + Fatty acid (R02250, EC 3.1.1.3). Catalysed by bile salt-stimulated lipase: cel.2 (118820346); patatin-like phospholipase domain-containing protein 3: pnpla3 (118812567); pancreatic lipase-related protein 1: 118810371; patatin-like phospholipase domain-containing protein 2: pnpla2 (118811911); hepatic triacylglycerol lipase: lipcb (118811816), lipca (118817576); endothelial lipase: lipg (118813031).
Step 2: 1,2-Diacyl-sn-glycerol <=> 1-Acylglycerol. 1,2-Diacyl-sn-glycerol + H2O <=> 1-Acylglycerol + Fatty acid (R02687, EC 3.1.1.3). Catalysed by bile salt-stimulated lipase: cel.2; patatin-like phospholipase domain-containing protein 3: pnpla3; pancreatic lipase-related protein 1: 118810371; patatin-like phospholipase domain-containing protein 2: pnpla2; hepatic triacylglycerol lipase: lipcb, lipca; endothelial lipase: lipg.
Step 3: 1-Acylglycerol <=> Glycerol. 1-Acylglycerol + H2O <=> Glycerol + Fatty acid (R01351, EC 3.1.1.23). Catalysed by acylglycerol lipase: mgll (118813667); abhydrolase domain-containing protein 16A: abhd16a (118824548).

Reaction sequence 71:
Step 1: Propanoyl-CoA <=> (S)-Methylmalonyl-CoA. ATP + Propanoyl-CoA + HCO3- <=> ADP + Orthophosphate + (S)-Methylmalonyl-CoA (R01859, EC 6.4.1.3). Catalysed by propionyl-CoA carboxylase alpha subunit: pcca (118804346); propionyl-CoA carboxylase beta subunit: pccb (118804794).
Step 2: (S)-Methylmalonyl-CoA <=> (R)-Methylmalonyl-CoA. (R)-Methylmalonyl-CoA <=> (S)-Methylmalonyl-CoA (R02765, EC 5.1.99.1). Catalysed by methylmalonyl-CoA/ethylmalonyl-CoA epimerase: mcee (118817590).
Step 3: (R)-Methylmalonyl-CoA <=> Succinyl-CoA (R00833, EC 5.4.99.2). Catalysed by methylmalonyl-CoA mutase: mut (118815550).

Reaction sequence 72:
Step 1: alpha-D-Glucose <=> alpha-D-Glucose 6-phosphate. Reaction R01786 (hk1, hkdc1, hk2, gck), as in step 1 of reaction sequence 8.
Step 2: alpha-D-Glucose 6-phosphate <=> D-Glucose 1-phosphate. D-Glucose 1-phosphate <=> alpha-D-Glucose 6-phosphate (R00959, EC 5.4.2.2). Catalysed by phosphoglucomutase: pgm1 (118807973), 118826497; phosphoglucomutase / phosphopentomutase: pgm2 (118817067).
Step 3: D-Glucose 1-phosphate <=> UDP-glucose. UTP + D-Glucose 1-phosphate <=> Diphosphate + UDP-glucose (R00289, EC 2.7.7.9). Catalysed by UTP--glucose-1-phosphate uridylyltransferase: ugp2a (118798010), ugp2b (118823260).

Reaction sequence 73:
Step 1: Choline <=> Betaine aldehyde. Choline + Acceptor <=> Betaine aldehyde + Reduced acceptor (R01025, EC 1.1.99.1). Catalysed by choline dehydrogenase: chdh (118813384).
Step 2: Betaine aldehyde <=> Betaine. Betaine aldehyde + NAD+ + H2O <=> Betaine + NADH + 2 H+ (R02565, EC 1.2.1.8). Catalysed by aldehyde dehydrogenase family 7 member A1: aldh7a1. Alternatively: Betaine aldehyde + NADP+ + H2O <=> Betaine + NADPH + 2 H+ (R02566, EC 1.2.1.8). Catalysed by aldehyde dehydrogenase family 7 member A1: aldh7a1.

Reaction sequence 74:
Step 1: Lactosylceramide <=> GM3. CMP-N-acetylneuraminate + Lactosylceramide <=> CMP + GM3 (R05937, EC 2.4.3.9). Catalysed by lactosylceramide alpha-2,3-sialyltransferase (sialyltransferase 9): st3gal5 (118807224).
Step 2: GM3 <=> GD3. CMP-N-acetylneuraminate + GM3 <=> CMP + GD3 (R05940, EC 2.4.3.8). Catalysed by alpha-N-acetylneuraminate alpha-2,8-sialyltransferase (sialyltransferase 8A): st8sia1 (118812360).
Step 3: GD3 <=> GT3. CMP-N-acetylneuraminate + GD3 <=> CMP + GT3 (R05947, EC 2.4.3.8). Catalysed by alpha-N-acetyl-neuraminate alpha-2,8-sialyltransferase (sialyltransferase 8E): st8sia5 (118820246); alpha-N-acetylneuraminate alpha-2,8-sialyltransferase (sialyltransferase 8A): st8sia1.

Reaction sequence 75:
Step 1: Choline <=> Choline phosphate. ATP + Choline <=> ADP + Choline phosphate (R01021, EC 2.7.1.32). Catalysed by choline/ethanolamine kinase: chkb (118817765), chka (118817806).
Step 2: Choline phosphate <=> CDP-choline. CTP + Choline phosphate <=> Diphosphate + CDP-choline (R01890, EC 2.7.7.15). Catalysed by choline-phosphate cytidylyltransferase: pcyt1ba (118799186), pcyt1ab (118817959), pcyt1bb (118819871), pcyt1aa (118826163).
Step 3: CDP-choline <=> Phosphatidylcholine. CDP-choline + 1,2-Diacyl-sn-glycerol <=> CMP + Phosphatidylcholine (R01321, EC 2.7.8.2). Catalysed by diacylglycerol cholinephosphotransferase: chpt1 (118812024); choline/ethanolamine phosphotransferase: cept1b (118799297), cept1a (118813997).

Reaction sequence 76:
Step 1: Phosphatidylethanolamine <=> Phosphatidyl-N-methylethanolamine. S-Adenosyl-L-methionine + Phosphatidylethanolamine <=> S-Adenosyl-L-homocysteine + Phosphatidyl-N-methylethanolamine (R02056, EC 2.1.1.17). Catalysed by phosphatidylethanolamine/phosphatidyl-N-methylethanolamine N-methyltransferase: pemt (118809775).
Step 2: Phosphatidyl-N-methylethanolamine <=> Phosphatidyl-N-dimethylethanolamine. S-Adenosyl-L-methionine + Phosphatidyl-N-methylethanolamine <=> S-Adenosyl-L-homocysteine + Phosphatidyl-N-dimethylethanolamine (R03424, EC 2.1.1.71). Catalysed by phosphatidylethanolamine/phosphatidyl-N-methylethanolamine N-methyltransferase: pemt.
Step 3: Phosphatidyl-N-dimethylethanolamine <=> Phosphatidylcholine. S-Adenosyl-L-methionine + Phosphatidyl-N-dimethylethanolamine <=> S-Adenosyl-L-homocysteine + Phosphatidylcholine (R01320, EC 2.1.1.71). Catalysed by phosphatidylethanolamine/phosphatidyl-N-methylethanolamine N-methyltransferase: pemt.

Reaction sequence 77:
Step 1: Ethanolamine <=> Ethanolamine phosphate. ATP + Ethanolamine <=> ADP + Ethanolamine phosphate (R01468, EC 2.7.1.82). Catalysed by ethanolamine kinase: etnk2 (118799599), zgc:113516 (118806570), etnk1 (118812617); choline/ethanolamine kinase: chkb, chka.
Step 2: Ethanolamine phosphate <=> CDP-ethanolamine. CTP + Ethanolamine phosphate <=> Diphosphate + CDP-ethanolamine (R02038, EC 2.7.7.14). Catalysed by ethanolamine-phosphate cytidylyltransferase: pcyt2 (118801515), 118821081.
Step 3: CDP-ethanolamine <=> Phosphatidylethanolamine. CDP-ethanolamine + 1,2-Diacyl-sn-glycerol <=> CMP + Phosphatidylethanolamine (R02057, EC 2.7.8.1). Catalysed by ethanolaminephosphotransferase: selenoi (118822161); choline/ethanolamine phosphotransferase: cept1b, cept1a.

Reaction sequence 78 (genes listed for only part of it):
Step 1: D-Glucose 1-phosphate <=> UDP-glucose. Reaction R00289 (ugp2a, ugp2b), as in step 3 of reaction sequence 72.
Step 2: UDP-glucose <=> Amylose. UDP-glucose + Amylose <=> UDP + Amylose (R00292, EC 2.4.1.11). Catalysed by glycogen synthase: gys2 (118812622), gys1 (118821267); glycogenin: gyg2 (118803058), gyg1a (118804789), gyg1b (118815859).
Step 3: From the substrate of step 1: D-Glucose 1-phosphate <=> ADP-glucose. Reaction R00948. No gene is listed for this step.
Step 4: ADP-glucose <=> Amylose. Reaction R02421. No gene is listed for this step.
Step 5: Amylose <=> Starch (R02110, EC 2.4.1.18). Catalysed by 1,4-alpha-glucan branching enzyme: gbe1b (118802988), gbe1a (118824890).

Reaction sequence 79:
Step 1: Octanoyl-[acp] <=> [Glycine cleavage system H]-N6-octanoyl-L-lysine. Octanoyl-[acp] + Glycine cleavage system H <=> [Glycine cleavage system H]-N6-octanoyl-L-lysine + Acyl-carrier protein (R12428, EC 2.3.1.181). Catalysed by lipoyl(octanoyl) transferase 2: lipt2 (118802503).
Step 2: [Glycine cleavage system H]-N6-octanoyl-L-lysine <=> Dihydrolipoylprotein. [Glycine cleavage system H]-N6-octanoyl-L-lysine + [Fe-S] cluster scaffold protein carrying a [4Fe-4S]2+ cluster + 2 S-Adenosyl-L-methionine + 2 Reduced [2Fe-2S] ferredoxin + 8 H+ <=> Dihydrolipoylprotein + [Fe-S] cluster scaffold protein + 2 Hydrogen sulfide + 4 Fe2+ + 2 L-Methionine + 2 5'-Deoxyadenosine + 2 Oxidized [2Fe-2S] ferredoxin (R12424, EC 2.8.1.8). Catalysed by lipoyl synthase: lias (118816598).
Step 3: Dihydrolipoylprotein <=> Enzyme N6-(dihydrolipoyl)lysine. Dihydrolipoylprotein + Lipoyl-carrier protein E2 <=> Glycine cleavage system H + Enzyme N6-(dihydrolipoyl)lysine (R12432, EC 2.3.1.204). Catalysed by lipoyltransferase 1: lipt1 (118802978).

Reaction sequence 80:
Step 1: Betaine <=> N,N-Dimethylglycine. Betaine + L-Homocysteine <=> N,N-Dimethylglycine + L-Methionine (R02821, EC 2.1.1.5). Catalysed by betaine-homocysteine S-methyltransferase: bhmt (118820406).
Step 2: N,N-Dimethylglycine <=> Sarcosine. N,N-Dimethylglycine + Tetrahydrofolate + Electron-transferring flavoprotein <=> Sarcosine + 5,10-Methylenetetrahydrofolate + Reduced electron-transferring flavoprotein (R01565, EC 1.5.8.4). Catalysed by dimethylglycine dehydrogenase: dmgdh (118819648).
Step 3: Sarcosine <=> Glycine. Sarcosine + Tetrahydrofolate + Electron-transferring flavoprotein <=> Glycine + 5,10-Methylenetetrahydrofolate + Reduced electron-transferring flavoprotein (R00611, EC 1.5.8.3). Catalysed by sarcosine dehydrogenase: sardh (118824921).

Reaction sequence 81:
Step 1: D-Mannose <=> D-Mannose 6-phosphate. ATP + D-Mannose <=> ADP + D-Mannose 6-phosphate (R01326, EC 2.7.1.1). Catalysed by hexokinase: hk1, hkdc1, hk2.
Step 2: D-Mannose 6-phosphate <=> D-Mannose 1-phosphate (R01818, EC 5.4.2.8). Catalysed by phosphomannomutase: pmm2 (118798299), pmm1 (118803681).
Step 3: D-Mannose 1-phosphate <=> GDP-mannose. GTP + D-Mannose 1-phosphate <=> Diphosphate + GDP-mannose (R00885, EC 2.7.7.13). Catalysed by mannose-1-phosphate guanylyltransferase: gmppb (118799844), gmppab (118807475), gmppaa (118812113).

Reaction sequence 82 (genes listed for only part of it):
Step 1: Putrescine <=> N-Acetylputrescine. Reaction R01156. No gene is listed for this step.
Step 2: N-Acetylputrescine <=> N4-Acetylaminobutanal. N-Acetylputrescine + H2O + Oxygen <=> N4-Acetylaminobutanal + Ammonia + Hydrogen peroxide (R04025, EC 1.4.3.4). Catalysed by monoamine oxidase: maoa (118817391), si:ch211-127i16.2 (118824443).
Step 3: N4-Acetylaminobutanal <=> 4-Acetamidobutanoate. N4-Acetylaminobutanal + NAD+ + H2O <=> 4-Acetamidobutanoate + NADH + H+ (R05050, EC 1.2.1.3). Catalysed by aldehyde dehydrogenase (NAD+): aldh3a1 (118800928), aldh3a2a (118800943), aldh3a2b (118819672), aldh16a1 (118821123), 118826850; aldehyde dehydrogenase family 9 member A1: aldh9a1a.1 (118813734), aldh9a1b (118826290); aldehyde dehydrogenase family 7 member A1: aldh7a1.
Step 4: 4-Acetamidobutanoate <=> 4-Aminobutanoate. Reaction R01987. No gene is listed for this step.

Reaction sequence 83:
Step 1: N-Acylsphingosine <=> Glucosylceramide. UDP-glucose + N-Acylsphingosine <=> UDP + Glucosylceramide (R01497, EC 2.4.1.80). Catalysed by ceramide glucosyltransferase: ugcg (118824882).
Step 2: Glucosylceramide <=> Lactosylceramide. Glucosylceramide + UDP-alpha-D-galactose <=> Lactosylceramide + UDP (R03354, EC 2.4.1.274). Catalysed by beta-1,4-galactosyltransferase 6: b4galt6 (118815481); beta-1,4-galactosyltransferase 5: b4galt5 (118822070).

Reaction sequence 84:
Step 1: L-Glutamate <=> gamma-L-Glutamyl-L-cysteine. ATP + L-Glutamate + L-Cysteine <=> ADP + Orthophosphate + gamma-L-Glutamyl-L-cysteine (R00894, EC 6.3.2.2). Catalysed by glutamate---cysteine ligase catalytic subunit: gclc (118810115); glutamate---cysteine ligase regulatory subunit: gclm (118813710).
Step 2: gamma-L-Glutamyl-L-cysteine <=> Glutathione. ATP + gamma-L-Glutamyl-L-cysteine + Glycine <=> ADP + Orthophosphate + Glutathione (R00497, EC 6.3.2.3). Catalysed by glutathione synthase: gss (118822151).

Reaction sequence 85:
Step 1: 7-Dehydrocholesterol <=> Vitamin D3. 7-Dehydrocholesterol + hn <=> Vitamin D3 (R03311). Non-enzymatic.
Step 2: Vitamin D3 <=> Calcidiol. Calcidiol + [Oxidized NADPH---hemoprotein reductase] + H2O <=> Vitamin D3 + [Reduced NADPH---hemoprotein reductase] + Oxygen (R03611, EC 1.14.14.24). Catalysed by vitamin D 25-hydroxylase: cyp2r1 (118818967).
Step 3: Calcidiol <=> Calcitriol. Calcidiol + 2 Reduced adrenal ferredoxin + 2 H+ + Oxygen <=> Calcitriol + Oxidized adrenal ferredoxin + H2O (R03610, EC 1.14.15.18). Catalysed by calcidiol 1-monooxygenase (25-hydroxyvitamin D3 1alpha-hydroxylase): cyp27b1 (118799357).

Reaction sequence 86:
Step 1: Sphingosine <=> Sphingosine 1-phosphate. Sphingosine + ATP <=> Sphingosine 1-phosphate + ADP (R01926, EC 2.7.1.91). Catalysed by sphingosine kinase: 118804864, 118807948, sphk2 (118820314).
Step 2: Sphingosine 1-phosphate <=> Ethanolamine phosphate. Sphingosine 1-phosphate <=> Ethanolamine phosphate + Hexadecenal (R06516, EC 4.1.2.27). Catalysed by sphinganine-1-phosphate aldolase: sgpl1 (118810500).

Name of this pathway: Metabolic pathways - Colossoma macropomum (tambaqui)
KEGG pathway cmao01100
